A KEGG organism pathway
Organism: Scardovia inopinata (Prokaryotes > Bacteria > Actinomycetota > Scardovia)
Projected from a reference pathway through KEGG orthologs, so not all of it need apply to this organism.

Reaction sequence 1
1) L-Aspartate <=> 4-Phospho-L-aspartate. ATP + L-Aspartate <=> ADP + 4-Phospho-L-aspartate (R00480, EC 2.7.2.4). Catalysed by aspartate kinase: SCIP_1312.
2) 4-Phospho-L-aspartate <=> L-Aspartate 4-semialdehyde. L-Aspartate 4-semialdehyde + Orthophosphate + NADP+ <=> 4-Phospho-L-aspartate + NADPH + H+ (R02291, EC 1.2.1.11). Catalysed by aspartate-semialdehyde dehydrogenase: SCIP_1310.
3) L-Aspartate 4-semialdehyde <=> L-Homoserine. L-Homoserine + NAD+ <=> L-Aspartate 4-semialdehyde + NADH + H+ (R01773, EC 1.1.1.3). Catalysed by homoserine dehydrogenase: SCIP_1283. Alternatively: L-Homoserine + NADP+ <=> L-Aspartate 4-semialdehyde + NADPH + H+ (R01775, EC 1.1.1.3). Catalysed by homoserine dehydrogenase: SCIP_1283.
4) L-Homoserine <=> O-Phospho-L-homoserine. ATP + L-Homoserine <=> ADP + O-Phospho-L-homoserine (R01771, EC 2.7.1.39). Catalysed by homoserine kinase: SCIP_1282.
5) O-Phospho-L-homoserine <=> L-Threonine. O-Phospho-L-homoserine + H2O <=> L-Threonine + Orthophosphate (R01466, EC 4.2.3.1). Catalysed by threonine synthase: SCIP_0953.

Reaction sequence 2
1) L-Serine <=> O-Acetyl-L-serine. L-Serine + Acetyl-CoA <=> O-Acetyl-L-serine + CoA (R00586, EC 2.3.1.30). Catalysed by serine O-acetyltransferase: SCIP_1405.
2) O-Acetyl-L-serine + Hydrogen sulfide <=> L-Cysteine. O-Acetyl-L-serine + Hydrogen sulfide <=> L-Cysteine + Acetate (R00897, EC 2.5.1.47). Catalysed by cysteine synthase: SCIP_1406.

Reaction sequence 3 (genes listed for only part of it)
1) L-Aspartate <=> 4-Phospho-L-aspartate. Reaction R00480 (SCIP_1312), as in step 1 of reaction sequence 1.
2) 4-Phospho-L-aspartate <=> L-Aspartate 4-semialdehyde. Reaction R02291 (SCIP_1310), as in step 2 of reaction sequence 1.
3) L-Aspartate 4-semialdehyde <=> (2S,4S)-4-Hydroxy-2,3,4,5-tetrahydrodipicolinate. L-Aspartate 4-semialdehyde + Pyruvate <=> (2S,4S)-4-Hydroxy-2,3,4,5-tetrahydrodipicolinate + H2O (R10147, EC 4.3.3.7). Catalysed by 4-hydroxy-tetrahydrodipicolinate synthase: SCIP_0836.
4) (2S,4S)-4-Hydroxy-2,3,4,5-tetrahydrodipicolinate <=> 2,3,4,5-Tetrahydrodipicolinate. 2,3,4,5-Tetrahydrodipicolinate + NAD+ + H2O <=> (2S,4S)-4-Hydroxy-2,3,4,5-tetrahydrodipicolinate + NADH + H+ (R04198, EC 1.17.1.8). Catalysed by 4-hydroxy-tetrahydrodipicolinate reductase: SCIP_0835. Alternatively: 2,3,4,5-Tetrahydrodipicolinate + NADP+ + H2O <=> (2S,4S)-4-Hydroxy-2,3,4,5-tetrahydrodipicolinate + NADPH + H+ (R04199, EC 1.17.1.8). Catalysed by 4-hydroxy-tetrahydrodipicolinate reductase: SCIP_0835.
5) 2,3,4,5-Tetrahydrodipicolinate <=> LL-2,6-Diaminoheptanedioate. Reaction R07613. No gene is listed for this step.
6) LL-2,6-Diaminoheptanedioate <=> meso-2,6-Diaminoheptanedioate (R02735, EC 5.1.1.7). Catalysed by diaminopimelate epimerase: SCIP_0840.
7) meso-2,6-Diaminoheptanedioate <=> L-Lysine. meso-2,6-Diaminoheptanedioate <=> L-Lysine + CO2 (R00451, EC 4.1.1.20). Catalysed by diaminopimelate decarboxylase: SCIP_0839.

Reaction sequence 4 (genes listed for only part of it)
1) Phosphoenolpyruvate + D-Erythrose 4-phosphate <=> 2-Dehydro-3-deoxy-D-arabino-heptonate 7-phosphate. Phosphoenolpyruvate + D-Erythrose 4-phosphate + H2O <=> 2-Dehydro-3-deoxy-D-arabino-heptonate 7-phosphate + Orthophosphate (R01826, EC 2.5.1.54). Catalysed by 3-deoxy-7-phosphoheptulonate synthase: SCIP_0241.
2) 2-Dehydro-3-deoxy-D-arabino-heptonate 7-phosphate <=> 3-Dehydroquinate. 2-Dehydro-3-deoxy-D-arabino-heptonate 7-phosphate <=> 3-Dehydroquinate + Orthophosphate (R03083, EC 4.2.3.4). Catalysed by shikimate kinase / 3-dehydroquinate synthase: SCIP_0597.
3) 3-Dehydroquinate <=> 3-Dehydroshikimate. 3-Dehydroquinate <=> 3-Dehydroshikimate + H2O (R03084, EC 4.2.1.10). Catalysed by 3-dehydroquinate dehydratase II: SCIP_0598.
4) 3-Dehydroshikimate <=> Shikimate. Reaction R02413. No gene is listed for this step.
5) Shikimate <=> Shikimate 3-phosphate. ATP + Shikimate <=> ADP + Shikimate 3-phosphate (R02412, EC 2.7.1.71). Catalysed by shikimate kinase / 3-dehydroquinate synthase: SCIP_0597.
6) Shikimate 3-phosphate <=> 5-O-(1-Carboxyvinyl)-3-phosphoshikimate. Phosphoenolpyruvate + Shikimate 3-phosphate <=> Orthophosphate + 5-O-(1-Carboxyvinyl)-3-phosphoshikimate (R03460, EC 2.5.1.19). Catalysed by 3-phosphoshikimate 1-carboxyvinyltransferase: SCIP_0553.
7) 5-O-(1-Carboxyvinyl)-3-phosphoshikimate <=> Chorismate. 5-O-(1-Carboxyvinyl)-3-phosphoshikimate <=> Chorismate + Orthophosphate (R01714, EC 4.2.3.5). Catalysed by chorismate synthase: SCIP_0596.

Reaction sequence 5 (genes listed for only part of it)
1) Ammonia <=> L-Glutamine. ATP + L-Glutamate + Ammonia <=> ADP + Orthophosphate + L-Glutamine (R00253, EC 6.3.1.2). Catalysed by glutamine synthetase: SCIP_0491, SCIP_0975.
2) L-Glutamine <=> Carbamoyl phosphate. 2 ATP + L-Glutamine + HCO3- + H2O <=> 2 ADP + Orthophosphate + L-Glutamate + Carbamoyl phosphate (R00575, EC 6.3.5.5). Catalysed by carbamoyl-phosphate synthase large subunit: SCIP_0737; carbamoyl-phosphate synthase small subunit: SCIP_0738.
3) Carbamoyl phosphate <=> L-Citrulline. Carbamoyl phosphate + L-Ornithine <=> Orthophosphate + L-Citrulline (R01398, EC 2.1.3.3). Catalysed by ornithine carbamoyltransferase: SCIP_1085.
4) L-Citrulline <=> N-(L-Arginino)succinate. ATP + L-Citrulline + L-Aspartate <=> AMP + Diphosphate + N-(L-Arginino)succinate (R01954, EC 6.3.4.5). Catalysed by argininosuccinate synthase: SCIP_0962.
5) N-(L-Arginino)succinate <=> L-Arginine. N-(L-Arginino)succinate <=> Fumarate + L-Arginine (R01086, EC 4.3.2.1). Catalysed by argininosuccinate lyase: SCIP_0961.
6) L-Arginine <=> CO2 + Ammonia. Reaction R13308. No gene is listed for this step.

Reaction sequence 6 (genes listed for only part of it)
1) Chorismate <=> Anthranilate. Reaction R00985 or R00986. No gene is listed for this step.
2) Anthranilate <=> N-(5-Phospho-D-ribosyl)anthranilate. N-(5-Phospho-D-ribosyl)anthranilate + Diphosphate <=> Anthranilate + 5-Phospho-alpha-D-ribose 1-diphosphate (R01073, EC 2.4.2.18). Catalysed by anthranilate phosphoribosyltransferase: SCIP_1168.
3) N-(5-Phospho-D-ribosyl)anthranilate <=> 1-(2-Carboxyphenylamino)-1-deoxy-D-ribulose 5-phosphate (R03509, EC 5.3.1.24). Catalysed by phosphoribosylanthranilate isomerase: SCIP_1170.
4) 1-(2-Carboxyphenylamino)-1-deoxy-D-ribulose 5-phosphate <=> Indoleglycerol phosphate. 1-(2-Carboxyphenylamino)-1-deoxy-D-ribulose 5-phosphate <=> Indoleglycerol phosphate + CO2 + H2O (R03508, EC 4.1.1.48). Catalysed by indole-3-glycerol phosphate synthase: SCIP_1169.
5) Indoleglycerol phosphate <=> L-Tryptophan. L-Serine + Indoleglycerol phosphate <=> L-Tryptophan + D-Glyceraldehyde 3-phosphate + H2O (R02722, EC 4.2.1.20). Catalysed by tryptophan synthase alpha chain: SCIP_1172; tryptophan synthase beta chain: SCIP_1171.

Reaction sequence 7 (genes listed for only part of it)
1) Acetyl-CoA <=> Acetoacetyl-CoA. 2 Acetyl-CoA <=> CoA + Acetoacetyl-CoA (R00238, EC 2.3.1.9). Catalysed by acetyl-CoA C-acetyltransferase: SCIP_0384.
2) Acetoacetyl-CoA + Acetyl-CoA <=> (S)-3-Hydroxy-3-methylglutaryl-CoA. (S)-3-Hydroxy-3-methylglutaryl-CoA + CoA <=> Acetyl-CoA + H2O + Acetoacetyl-CoA (R01978, EC 2.3.3.10). Catalysed by hydroxymethylglutaryl-CoA synthase: SCIP_0386.
3) (S)-3-Hydroxy-3-methylglutaryl-CoA <=> (R)-Mevalonate. Reaction R02082. No gene is listed for this step.
4) (R)-Mevalonate <=> (R)-5-Phosphomevalonate. ATP + (R)-Mevalonate <=> ADP + (R)-5-Phosphomevalonate (R02245, EC 2.7.1.36). Catalysed by mevalonate kinase: SCIP_1430.
5) (R)-5-Phosphomevalonate <=> (R)-5-Diphosphomevalonate. Reaction R03245. No gene is listed for this step.
6) (R)-5-Diphosphomevalonate <=> Isopentenyl diphosphate. ATP + (R)-5-Diphosphomevalonate <=> ADP + Orthophosphate + Isopentenyl diphosphate + CO2 (R01121, EC 4.1.1.33). Catalysed by diphosphomevalonate decarboxylase: SCIP_1429.
7) Isopentenyl diphosphate <=> Dimethylallyl diphosphate. Reaction R01123. No gene is listed for this step.

Reaction sequence 8
1) Dimethylallyl diphosphate + Isopentenyl diphosphate <=> Geranyl diphosphate. Dimethylallyl diphosphate + Isopentenyl diphosphate <=> Diphosphate + Geranyl diphosphate (R01658, EC 2.5.1.1). Catalysed by geranylgeranyl diphosphate synthase, type I: SCIP_0761.
2) Geranyl diphosphate + Isopentenyl diphosphate <=> trans,trans-Farnesyl diphosphate. Geranyl diphosphate + Isopentenyl diphosphate <=> Diphosphate + trans,trans-Farnesyl diphosphate (R02003, EC 2.5.1.10). Catalysed by geranylgeranyl diphosphate synthase, type I: SCIP_0761.
3) trans,trans-Farnesyl diphosphate + Isopentenyl diphosphate <=> Geranylgeranyl diphosphate. trans,trans-Farnesyl diphosphate + Isopentenyl diphosphate <=> Diphosphate + Geranylgeranyl diphosphate (R02061, EC 2.5.1.29). Catalysed by geranylgeranyl diphosphate synthase, type I: SCIP_0761.

Reaction sequence 9 (genes listed for only part of it)
1) D-Glucose 1-phosphate <=> ADP-glucose. ATP + D-Glucose 1-phosphate <=> Diphosphate + ADP-glucose (R00948, EC 2.7.7.27). Catalysed by glucose-1-phosphate adenylyltransferase: SCIP_0619.
2) ADP-glucose <=> Amylose. Reaction R02421. No gene is listed for this step.
3) Amylose <=> Starch (R02110, EC 2.4.1.18). Catalysed by 1,4-alpha-glucan branching enzyme: SCIP_0529.
4) Starch <=> Maltodextrin. Starch + n H2O <=> (n+1) Maltodextrin (R11261, EC 3.2.1.68). Catalysed by isoamylase: SCIP_0552.
5) Maltodextrin <=> 1-alpha-D-[(1->4)-alpha-D-Glucosyl](n-1)-alpha-D-glucopyranoside. Reaction R01824. No gene is listed for this step.
6) 1-alpha-D-[(1->4)-alpha-D-Glucosyl](n-1)-alpha-D-glucopyranoside <=> alpha,alpha-Trehalose. Reaction R11256. No gene is listed for this step.

Further reactions
* (S)-3-Hydroxy-3-methylglutaryl-CoA <=> (R)-Mevalonate. (R)-Mevalonate + CoA + 2 NAD+ <=> (S)-3-Hydroxy-3-methylglutaryl-CoA + 2 NADH + 2 H+ (R02081, EC 1.1.1.88). Catalysed by hydroxymethylglutaryl-CoA reductase: SCIP_0385.
* 3-Methyl-2-oxobutanoic acid <=> L-Valine. L-Valine + 2-Oxoglutarate <=> 3-Methyl-2-oxobutanoic acid + L-Glutamate (R01214, EC 2.6.1.42). Catalysed by branched-chain amino acid aminotransferase: SCIP_0989.
* (S)-3-Methyl-2-oxopentanoic acid <=> L-Isoleucine. L-Isoleucine + 2-Oxoglutarate <=> (S)-3-Methyl-2-oxopentanoic acid + L-Glutamate (R02199, EC 2.6.1.42). Catalysed by branched-chain amino acid aminotransferase: SCIP_0989.
* 3-(Imidazol-4-yl)-2-oxopropyl phosphate <=> L-Histidinol phosphate. L-Histidinol phosphate + 2-Oxoglutarate <=> 3-(Imidazol-4-yl)-2-oxopropyl phosphate + L-Glutamate (R03243, EC 2.6.1.9). Catalysed by histidinol-phosphate aminotransferase: SCIP_0256.
* L-Glutamate <=> L-Glutamyl-tRNA(Glu). tRNA(Glu) + L-Glutamate + ATP <=> L-Glutamyl-tRNA(Glu) + Diphosphate + AMP (R05578, EC 6.1.1.17). Catalysed by glutamyl-tRNA synthetase: SCIP_1145.
* Protoporphyrin <=> Heme. Protoporphyrin + Fe2+ <=> Heme + 2 H+ (R00310, EC 4.98.1.1). Catalysed by protoporphyrin/coproporphyrin ferrochelatase: SCIP_1233.
* 2-Phosphoglycolate <=> Glycolate. 2-Phosphoglycolate + H2O <=> Glycolate + Orthophosphate (R01334, EC 3.1.3.18). Catalysed by phosphoglycolate phosphatase: SCIP_0618.
* Glycine <=> Ammonia. Glycine + Tetrahydrofolate + NAD+ <=> 5,10-Methylenetetrahydrofolate + Ammonia + CO2 + NADH + H+ (R01221, EC 1.4.1.27). Catalysed by dihydrolipoyl dehydrogenase: SCIP_0493; glycine cleavage system H protein: SCIP_1100.
* Riboflavin <=> FMN. ATP + Riboflavin <=> ADP + FMN (R00549, EC 2.7.1.26). Catalysed by riboflavin kinase / FMN adenylyltransferase: SCIP_0282.
* FMN <=> FAD. ATP + FMN <=> Diphosphate + FAD (R00161, EC 2.7.7.2). Catalysed by riboflavin kinase / FMN adenylyltransferase: SCIP_0282.
* 1,4-Dihydroxy-2-naphthoate + all-trans-Polyprenyl diphosphate <=> Demethylmenaquinol. all-trans-Polyprenyl diphosphate + 1,4-Dihydroxy-2-naphthoate <=> Demethylmenaquinol + Diphosphate + CO2 (R10757, EC 2.5.1.74). Catalysed by 1,4-dihydroxy-2-naphthoate polyprenyltransferase: SCIP_0401.
* D-Fructose 6-phosphate <=> D-Mannose 6-phosphate. D-Mannose 6-phosphate <=> D-Fructose 6-phosphate (R00772, EC 5.3.1.8). Catalysed by mannose-6-phosphate isomerase: SCIP_0406.
* D-Mannose 1-phosphate <=> GDP-mannose. GTP + D-Mannose 1-phosphate <=> Diphosphate + GDP-mannose (R00885, EC 2.7.7.13). Catalysed by mannose-1-phosphate guanylyltransferase: SCIP_1274.
* Indoleglycerol phosphate <=> Indole. Indoleglycerol phosphate <=> Indole + D-Glyceraldehyde 3-phosphate (R02340, EC 4.2.1.20). Catalysed by tryptophan synthase alpha chain: SCIP_1172; tryptophan synthase beta chain: SCIP_1171.
* L-Methionine <=> S-Adenosyl-L-methionine. Orthophosphate + Diphosphate + S-Adenosyl-L-methionine <=> ATP + L-Methionine + H2O (R00177, EC 2.5.1.6). Catalysed by S-adenosylmethionine synthetase: SCIP_0228.
* dTDP-glucose <=> dTDP-4-oxo-6-deoxy-D-glucose. dTDP-glucose <=> dTDP-4-oxo-6-deoxy-D-glucose + H2O (R06513, EC 4.2.1.46). Catalysed by dTDP-glucose 4,6-dehydratase: SCIP_1166.
* Chorismate <=> Prephenate (R01715, EC 5.4.99.5). Catalysed by chorismate mutase: SCIP_1270.
* Phenylpyruvate <=> L-Phenylalanine. L-Phenylalanine + 2-Oxoglutarate <=> Phenylpyruvate + L-Glutamate (R00694, EC 2.6.1.1, 2.6.1.9). Catalysed by aspartate aminotransferase: SCIP_1120; histidinol-phosphate aminotransferase: SCIP_0256.
* L-Glutamate + L-Cysteine => gamma-L-Glutamyl-L-cysteine. ATP + L-Glutamate + L-Cysteine <=> ADP + Orthophosphate + gamma-L-Glutamyl-L-cysteine (R00894, EC 6.3.2.2). Catalysed by glutamate---cysteine ligase: SCIP_0305.
* trans,trans-Farnesyl diphosphate <=> di-trans,poly-cis-Undecaprenyl diphosphate. trans,trans-Farnesyl diphosphate + 8 Isopentenyl diphosphate <=> di-trans,poly-cis-Undecaprenyl diphosphate + 8 Diphosphate (R06447, EC 2.5.1.31). Catalysed by undecaprenyl diphosphate synthase: SCIP_1063.
* Acetyl-CoA <=> Malonyl-CoA. ATP + Acetyl-CoA + HCO3- <=> ADP + Orthophosphate + Malonyl-CoA (R00742, EC 6.4.1.2). Catalysed by acetyl-CoA/propionyl-CoA/long-chain acyl-CoA carboxylase, biotin carboxylase, biotin carboxyl carrier protein: SCIP_0274.
* cis-beta-D-Glucosyl-2-hydroxycinnamate <=> cis-2-Hydroxycinnamate. cis-beta-D-Glucosyl-2-hydroxycinnamate + H2O <=> cis-2-Hydroxycinnamate + D-Glucose (R04998, EC 3.2.1.21). Catalysed by beta-glucosidase: SCIP_0008, SCIP_0009, SCIP_0841, SCIP_1053, SCIP_1190.
* L-Aspartate <=> Oxaloacetate. L-Aspartate + 2-Oxoglutarate <=> Oxaloacetate + L-Glutamate (R00355, EC 2.6.1.1). Catalysed by aspartate aminotransferase: SCIP_1120.
* Pyruvate <=> Phosphoenolpyruvate. ATP + Pyruvate <=> ADP + Phosphoenolpyruvate (R00200, EC 2.7.1.40). Catalysed by pyruvate kinase: SCIP_0545.
* Pyruvate <=> Acetyl-CoA. Pyruvate + CoA + NAD+ <=> Acetyl-CoA + CO2 + NADH + H+ (R00209, EC 1.2.1.104). Catalysed by dihydrolipoyl dehydrogenase: SCIP_0493.
* L-Tyrosine <=> 3-(4-Hydroxyphenyl)pyruvate. L-Tyrosine + 2-Oxoglutarate <=> 3-(4-Hydroxyphenyl)pyruvate + L-Glutamate (R00734, EC 2.6.1.1, 2.6.1.9). Catalysed by aspartate aminotransferase: SCIP_1120; histidinol-phosphate aminotransferase: SCIP_0256.
* Dimethylallyl diphosphate <=> tRNA containing 6-isopentenyladenosine. Dimethylallyl diphosphate + tRNA adenine <=> Diphosphate + tRNA containing 6-isopentenyladenosine (R01122, EC 2.5.1.75). Catalysed by tRNA dimethylallyltransferase: SCIP_0779.
* Menaquinone <=> Menaquinol. Menaquinone + H+ + NADH <=> Menaquinol + NAD+ (R02964, EC 1.6.5.2). Catalysed by NAD(P)H dehydrogenase (quinone): SCIP_0043.
* Phylloquinol <=> Phylloquinone. Phylloquinone + NADH + H+ <=> Phylloquinol + NAD+ (R03816, EC 1.6.5.2). Catalysed by NAD(P)H dehydrogenase (quinone): SCIP_0043.
* Diacetyl <=> (S)-Acetoin. Diacetyl + NADH + H+ <=> (S)-Acetoin + NAD+ (R09078, EC 1.1.1.304). Catalysed by meso-butanediol dehydrogenase / (S,S)-butanediol dehydrogenase / diacetyl reductase: SCIP_0153, SCIP_1329.
* L-Valine <=> 3-Methyl-2-oxobutanoic acid. L-Valine + Pyruvate <=> 3-Methyl-2-oxobutanoic acid + L-Alanine (R01215, EC 2.6.1.66). Catalysed by alanine-synthesizing transaminase: SCIP_1261.
* 2-Oxoglutarate <=> Succinyl-CoA. 2-Oxoglutarate + CoA + NAD+ <=> Succinyl-CoA + CO2 + NADH + H+ (R08549, EC 1.2.1.105). Catalysed by dihydrolipoyl dehydrogenase: SCIP_0493.
* 3-Phospho-D-glycerate <=> 3-Phospho-D-glyceroyl phosphate. ATP + 3-Phospho-D-glycerate <=> ADP + 3-Phospho-D-glyceroyl phosphate (R01512, EC 2.7.2.3). Catalysed by phosphoglycerate kinase: SCIP_0660.
* L-Serine <=> Pyruvate. L-Serine <=> Pyruvate + Ammonia (R00220, EC 4.3.1.17). Catalysed by L-serine dehydratase: SCIP_0049.
* L-Cystathionine <=> L-Homocysteine. L-Cystathionine + H2O <=> L-Homocysteine + Ammonia + Pyruvate (R01286, EC 4.4.1.13). Catalysed by cysteine-S-conjugate beta-lyase: SCIP_0585.
* 2-Oxo-5-methylthiopentanoic acid <=> Homomethionine. 2-Oxo-5-methylthiopentanoic acid + L-Amino acid <=> Homomethionine + 2-Oxo acid (R08622, EC 2.6.1.-). Catalysed by branched-chain amino acid aminotransferase: SCIP_0989.
* D-Glycerate <=> 2-Phospho-D-glycerate. D-Glycerate + ATP <=> 2-Phospho-D-glycerate + ADP (R08572, EC 2.7.1.165). Catalysed by glycerate 2-kinase: SCIP_0126.
* 2-Phospho-D-glycerate <=> Phosphoenolpyruvate. 2-Phospho-D-glycerate <=> Phosphoenolpyruvate + H2O (R00658, EC 4.2.1.11). Catalysed by enolase 1/2/3: SCIP_0508.
* 2-Phospho-D-glycerate <=> 3-Phospho-D-glycerate (R01518, EC 5.4.2.11). Catalysed by 2,3-bisphosphoglycerate-dependent phosphoglycerate mutase: SCIP_0402.
* Ammonia <=> L-Glutamine. L-Glutamine + H2O <=> L-Glutamate + Ammonia (R00256, EC 6.3.5.5). Catalysed by carbamoyl-phosphate synthase large subunit: SCIP_0737; carbamoyl-phosphate synthase small subunit: SCIP_0738.
* Links sn-Glycerol 3-phosphate and Glycerol. sn-Glycerol 3-phosphate + H2O <=> Glycerol + Orthophosphate (R00841, EC 3.1.3.21). Catalysed by glycerol-1-phosphatase: SCIP_0957.
* Links Glycerol and Glycerone. Glycerol + NAD+ <=> Glycerone + NADH + H+ (R01034, EC 1.1.1.6). Catalysed by glycerol dehydrogenase: SCIP_0101.
* Phosphatidate <=> CDP-diacylglycerol. CTP + Phosphatidate <=> Diphosphate + CDP-diacylglycerol (R01799, EC 2.7.7.41). Catalysed by phosphatidate cytidylyltransferase: SCIP_0713.
* Phosphatidate <=> 1-Acyl-sn-glycerol 3-phosphate. Phosphatidate + CoA <=> 1-Acyl-sn-glycerol 3-phosphate + Acyl-CoA (R02241, EC 2.3.1.51). Catalysed by 1-acyl-sn-glycerol-3-phosphate acyltransferase: SCIP_0763.
* 1,2-Diacyl-sn-glycerol <=> Phosphatidate. ATP + 1,2-Diacyl-sn-glycerol <=> ADP + Phosphatidate (R02240, EC 2.7.1.107). Catalysed by diacylglycerol kinase (ATP): SCIP_0359.
* sn-Glycerol 3-phosphate <=> Glycerone phosphate. sn-Glycerol 3-phosphate + NAD+ <=> Glycerone phosphate + NADH + H+ (R00842, EC 1.1.1.94). Catalysed by glycerol-3-phosphate dehydrogenase (NAD(P)+): SCIP_1140.
* sn-Glycerol 3-phosphate <=> Glycerone phosphate. sn-Glycerol 3-phosphate + NADP+ <=> Glycerone phosphate + NADPH + H+ (R00844, EC 1.1.1.94). Catalysed by glycerol-3-phosphate dehydrogenase (NAD(P)+): SCIP_1140.
* D-Ribulose 5-phosphate <=> D-Xylulose 5-phosphate (R01529, EC 5.1.3.1). Catalysed by ribulose-phosphate 3-epimerase: SCIP_0710.
* D-Fructose 1,6-bisphosphate <=> Glycerone phosphate + D-Glyceraldehyde 3-phosphate (R01068, EC 4.1.2.13). Catalysed by fructose-bisphosphate aldolase, class II: SCIP_1360.
* D-Glyceraldehyde 3-phosphate <=> Glycerone phosphate (R01015, EC 5.3.1.1). Catalysed by triosephosphate isomerase (TIM): SCIP_0661.
* D-Glyceraldehyde 3-phosphate <=> 3-Phospho-D-glyceroyl phosphate. D-Glyceraldehyde 3-phosphate + Orthophosphate + NAD+ <=> 3-Phospho-D-glyceroyl phosphate + NADH + H+ (R01061, EC 1.2.1.12). Catalysed by glyceraldehyde 3-phosphate dehydrogenase (phosphorylating): SCIP_0858.
* D-Glyceraldehyde 3-phosphate + D-Fructose 6-phosphate <=> D-Erythrose 4-phosphate + D-Xylulose 5-phosphate. D-Fructose 6-phosphate + D-Glyceraldehyde 3-phosphate <=> D-Erythrose 4-phosphate + D-Xylulose 5-phosphate (R01067, EC 2.2.1.1). Catalysed by transketolase: SCIP_0664.
* D-Glyceraldehyde 3-phosphate + Sedoheptulose 7-phosphate <=> D-Xylulose 5-phosphate + D-Ribose 5-phosphate. Sedoheptulose 7-phosphate + D-Glyceraldehyde 3-phosphate <=> D-Ribose 5-phosphate + D-Xylulose 5-phosphate (R01641, EC 2.2.1.1). Catalysed by transketolase: SCIP_0664.
* D-Ribose 5-phosphate <=> 5-Phospho-alpha-D-ribose 1-diphosphate. ATP + D-Ribose 5-phosphate <=> AMP + 5-Phospho-alpha-D-ribose 1-diphosphate (R01049, EC 2.7.6.1). Catalysed by ribose-phosphate pyrophosphokinase: SCIP_0950.
* D-Ribose 5-phosphate <=> D-Ribulose 5-phosphate (R01056, EC 5.3.1.6). Catalysed by ribose 5-phosphate isomerase A: SCIP_1017.
* D-Glyceraldehyde 3-phosphate + Sedoheptulose 7-phosphate <=> D-Erythrose 4-phosphate + D-Fructose 6-phosphate. Sedoheptulose 7-phosphate + D-Glyceraldehyde 3-phosphate <=> D-Erythrose 4-phosphate + D-Fructose 6-phosphate (R08575, EC 2.2.1.2). Catalysed by transaldolase: SCIP_0663.
* 2-Oxoadipate <=> Glutaryl-CoA. 2-Oxoadipate + CoA + NAD+ <=> Glutaryl-CoA + CO2 + NADH + H+ (R01933, EC 1.2.1.-). Catalysed by dihydrolipoyl dehydrogenase: SCIP_0493.
* Indole <=> L-Tryptophan. L-Serine + Indole <=> L-Tryptophan + H2O (R00674, EC 4.2.1.20). Catalysed by tryptophan synthase alpha chain: SCIP_1172; tryptophan synthase beta chain: SCIP_1171.
* 2,3,4,5-Tetrahydrodipicolinate <=> N-Acetyl-L-2-amino-6-oxopimelate. 2,3,4,5-Tetrahydrodipicolinate + Acetyl-CoA + H2O <=> N-Acetyl-L-2-amino-6-oxopimelate + CoA (R04364, EC 2.3.1.89). Catalysed by tetrahydrodipicolinate N-acetyltransferase: SCIP_0838.
* L-Arginine <=> L-Citrulline. L-Arginine + H2O <=> L-Citrulline + Ammonia (R00552, EC 3.5.3.6). Catalysed by arginine deiminase: SCIP_1086.
* Propanoyl-CoA <=> (S)-Methylmalonyl-CoA. ATP + Propanoyl-CoA + HCO3- <=> ADP + Orthophosphate + (S)-Methylmalonyl-CoA (R01859, EC 6.4.1.3). Catalysed by propionyl-CoA carboxylase beta subunit: SCIP_0275; acetyl-CoA/propionyl-CoA/long-chain acyl-CoA carboxylase, biotin carboxylase, biotin carboxyl carrier protein: SCIP_0274.
* Prephenate <=> 3-(4-Hydroxyphenyl)pyruvate. Prephenate + NAD+ <=> 3-(4-Hydroxyphenyl)pyruvate + CO2 + NADH + H+ (R01728, EC 1.3.1.12). Catalysed by prephenate dehydrogenase: SCIP_0811.
* D-Glucose 1-phosphate <=> alpha-D-Glucose 6-phosphate (R00959, EC 5.4.2.2). Catalysed by phosphoglucomutase: SCIP_0358.
* alpha-D-Glucose 6-phosphate <=> beta-D-Glucose 6-phosphate (R02739, EC 5.3.1.9). Catalysed by glucose-6-phosphate isomerase: SCIP_1273.
* beta-D-Glucose 6-phosphate <=> D-Glucono-1,5-lactone 6-phosphate. beta-D-Glucose 6-phosphate + NADP+ <=> D-Glucono-1,5-lactone 6-phosphate + NADPH + H+ (R02736, EC 1.1.1.363, 1.1.1.49). Catalysed by glucose-6-phosphate 1-dehydrogenase: SCIP_0046.
* D-Glucono-1,5-lactone 6-phosphate <=> 6-Phospho-D-gluconate. D-Glucono-1,5-lactone 6-phosphate + H2O <=> 6-Phospho-D-gluconate (R02035, EC 3.1.1.31). Catalysed by 6-phosphogluconolactonase: SCIP_0044.
* 6-Phospho-D-gluconate <=> D-Ribulose 5-phosphate. 6-Phospho-D-gluconate + NADP+ <=> D-Ribulose 5-phosphate + CO2 + NADPH + H+ (R01528, EC 1.1.1.44). Catalysed by 6-phosphogluconate dehydrogenase: SCIP_0041.
* 6-Phospho-D-gluconate <=> D-Ribulose 5-phosphate. 6-Phospho-D-gluconate + NAD+ <=> D-Ribulose 5-phosphate + CO2 + NADH + H+ (R10221, EC 1.1.1.343). Catalysed by 6-phosphogluconate dehydrogenase: SCIP_0041.
* beta-D-Glucose 6-phosphate <=> D-Glucono-1,5-lactone 6-phosphate. beta-D-Glucose 6-phosphate + NAD+ <=> D-Glucono-1,5-lactone 6-phosphate + NADH + H+ (R10907, EC 1.1.1.363). Catalysed by glucose-6-phosphate 1-dehydrogenase: SCIP_0046.
* alpha-D-Glucose 6-phosphate <=> beta-D-Fructose 6-phosphate (R02740, EC 5.3.1.9). Catalysed by glucose-6-phosphate isomerase: SCIP_1273.
* alpha-D-Glucose 6-phosphate <=> D-Fructose 6-phosphate (R13199, EC 5.3.1.9). Catalysed by glucose-6-phosphate isomerase: SCIP_1273.
* D-Glucose 1-phosphate <=> D-Glucose 6-phosphate (R08639, EC 5.4.2.2). Catalysed by phosphoglucomutase: SCIP_0358.
* D-Glucose 6-phosphate <=> D-Glucose. ATP + D-Glucose <=> ADP + D-Glucose 6-phosphate (R00299, EC 2.7.1.2). Catalysed by glucokinase: SCIP_0769.
* D-Glucose 6-phosphate <=> D-Fructose 6-phosphate (R00771, EC 5.3.1.9). Catalysed by glucose-6-phosphate isomerase: SCIP_1273.
* D-Glucose 6-phosphate <=> 1D-myo-Inositol 3-phosphate (R07324, EC 5.5.1.4). Catalysed by myo-inositol-1-phosphate synthase: SCIP_1300.
* 1D-myo-Inositol 3-phosphate <=> myo-Inositol. 1D-myo-Inositol 3-phosphate + H2O <=> myo-Inositol + Orthophosphate (R01187, EC 3.1.3.25). Catalysed by myo-inositol-1(or 4)-monophosphatase: SCIP_1015.
* Starch <=> D-Glucose 1-phosphate. Starch + Orthophosphate <=> Amylose + D-Glucose 1-phosphate (R02111, EC 2.4.1.1). Catalysed by glycogen phosphorylase: SCIP_1403; 4-alpha-glucanotransferase: SCIP_0186; pullulanase: SCIP_0232, SCIP_1279.
* Succinate <=> Fumarate. Quinone + Succinate <=> Hydroquinone + Fumarate (R02164, EC 1.3.5.1). Catalysed by succinate dehydrogenase flavoprotein subunit: SCIP_0924; succinate dehydrogenase iron-sulfur subunit: SCIP_0925.
* L-Threonine <=> Glycine. L-Threonine <=> Glycine + Acetaldehyde (R00751, EC 4.1.2.48). Catalysed by threonine aldolase: SCIP_0990.
* Fe-coproporphyrin III <=> Coproporphyrin III. Fe-coproporphyrin III + 2 H+ <=> Coproporphyrin III + Fe2+ (R11329, EC 4.99.1.9). Catalysed by protoporphyrin/coproporphyrin ferrochelatase: SCIP_1233.
* Aminofructose 6-phosphate <=> Iminoerythrose 4-phosphate. Aminofructose 6-phosphate + D-Ribose 5-phosphate <=> Iminoerythrose 4-phosphate + Sedoheptulose 7-phosphate (R06590, EC 2.2.1.1). Catalysed by transketolase: SCIP_0664.
* AMP <=> ADP. ATP + AMP <=> 2 ADP (R00127, EC 2.7.4.3). Catalysed by adenylate kinase: SCIP_0212.
* IMP <=> 1-(5'-Phosphoribosyl)-5-formamido-4-imidazolecarboxamide. IMP + H2O <=> 1-(5'-Phosphoribosyl)-5-formamido-4-imidazolecarboxamide (R01127, EC 3.5.4.10). Catalysed by phosphoribosylaminoimidazolecarboxamide formyltransferase / IMP cyclohydrolase: SCIP_0680.
* IMP <=> Xanthosine 5'-phosphate. IMP + NAD+ + H2O <=> Xanthosine 5'-phosphate + NADH + H+ (R01130, EC 1.1.1.205). Catalysed by IMP dehydrogenase: SCIP_0454, SCIP_0721.
* Xanthosine 5'-phosphate <=> Xanthine. Xanthosine 5'-phosphate + Diphosphate <=> Xanthine + 5-Phospho-alpha-D-ribose 1-diphosphate (R02142, EC 2.4.2.22, 2.4.2.8). Catalysed by hypoxanthine phosphoribosyltransferase: SCIP_0419; xanthine phosphoribosyltransferase: SCIP_0581.
* (S)-Lactate <=> Pyruvate. (S)-Lactate + NAD+ <=> Pyruvate + NADH + H+ (R00703, EC 1.1.1.27). Catalysed by L-lactate dehydrogenase: SCIP_0632, SCIP_0968.
* Ethanol <=> Acetaldehyde. Ethanol + NAD+ <=> Acetaldehyde + NADH + H+ (R00754, EC 1.1.1.1). Catalysed by acetaldehyde dehydrogenase / alcohol dehydrogenase: SCIP_0189.
* 5-Phosphoribosylamine <=> 5-Phospho-alpha-D-ribose 1-diphosphate. 5-Phosphoribosylamine + Diphosphate + L-Glutamate <=> L-Glutamine + 5-Phospho-alpha-D-ribose 1-diphosphate + H2O (R01072, EC 2.4.2.14). Catalysed by amidophosphoribosyltransferase: SCIP_0907.
* L-Leucine <=> 4-Methyl-2-oxopentanoate. L-Leucine + 2-Oxoglutarate <=> 4-Methyl-2-oxopentanoate + L-Glutamate (R01090, EC 2.6.1.42). Catalysed by branched-chain amino acid aminotransferase: SCIP_0989.
* alpha-D-Glucose <=> beta-D-Glucose (R01602, EC 5.1.3.3). Catalysed by aldose 1-epimerase: SCIP_0859.
* beta-D-Glucose <=> beta-D-Glucose 6-phosphate. ATP + beta-D-Glucose <=> ADP + beta-D-Glucose 6-phosphate (R01600, EC 2.7.1.2). Catalysed by glucokinase: SCIP_0769.
* beta-D-Glucose <=> beta-D-Glucose 6-phosphate. Polyphosphate + beta-D-Glucose <=> Polyphosphate + beta-D-Glucose 6-phosphate (R02187, EC 2.7.1.63). Catalysed by polyphosphate glucokinase: SCIP_0483.
* Apo-[acyl-carrier protein] <=> Acyl-carrier protein. CoA + Apo-[acyl-carrier protein] <=> Adenosine 3',5'-bisphosphate + Acyl-carrier protein (R01625, EC 2.7.8.7). Catalysed by holo-[acyl-carrier protein] synthase: SCIP_0277.
* alpha-D-Glucose <=> alpha-D-Glucose 6-phosphate. ATP + alpha-D-Glucose <=> ADP + alpha-D-Glucose 6-phosphate (R01786, EC 2.7.1.2). Catalysed by glucokinase: SCIP_0769.
* alpha-D-Glucose <=> alpha-D-Glucose 6-phosphate. Polyphosphate + alpha-D-Glucose <=> Polyphosphate + alpha-D-Glucose 6-phosphate (R02189, EC 2.7.1.63). Catalysed by polyphosphate glucokinase: SCIP_0483.
* Prunasin <=> Mandelonitrile. Prunasin + H2O <=> Mandelonitrile + D-Glucose (R02558, EC 3.2.1.21). Catalysed by beta-glucosidase: SCIP_0008, SCIP_0009, SCIP_0841, SCIP_1053, SCIP_1190.
* N6-Acetyl-LL-2,6-diaminoheptanedioate <=> LL-2,6-Diaminoheptanedioate. N6-Acetyl-LL-2,6-diaminoheptanedioate + H2O <=> Acetate + LL-2,6-Diaminoheptanedioate (R02733, EC 3.5.1.47). Catalysed by N-acetyldiaminopimelate deacetylase: SCIP_0837.
* (R,R)-Butane-2,3-diol <=> (R)-Acetoin. (R,R)-Butane-2,3-diol + NAD+ <=> (R)-Acetoin + NADH + H+ (R02946, EC 1.1.1.4). Catalysed by meso-butanediol dehydrogenase / (S,S)-butanediol dehydrogenase / diacetyl reductase: SCIP_0153, SCIP_1329.
* Prunasin <=> Amygdalin. Prunasin + D-Glucose <=> Amygdalin + H2O (R02985, EC 3.2.1.21). Catalysed by beta-glucosidase: SCIP_0008, SCIP_0009, SCIP_0841, SCIP_1053, SCIP_1190.
* (S,S)-Butane-2,3-diol <=> (S)-Acetoin. (S,S)-Butane-2,3-diol + NAD+ <=> (S)-Acetoin + NADH + H+ (R03707, EC 1.1.1.76). Catalysed by meso-butanediol dehydrogenase / (S,S)-butanediol dehydrogenase / diacetyl reductase: SCIP_0153, SCIP_1329.
* 5-Phosphoribosylamine <=> 5'-Phosphoribosylglycinamide. ATP + 5-Phosphoribosylamine + Glycine <=> ADP + Orthophosphate + 5'-Phosphoribosylglycinamide (R04144, EC 6.3.4.13). Catalysed by phosphoribosylamine---glycine ligase: SCIP_0909.
* 5'-Phosphoribosyl-N-formylglycinamide <=> 2-(Formamido)-N1-(5'-phosphoribosyl)acetamidine. ATP + 5'-Phosphoribosyl-N-formylglycinamide + L-Glutamine + H2O <=> ADP + Orthophosphate + 2-(Formamido)-N1-(5'-phosphoribosyl)acetamidine + L-Glutamate (R04463, EC 6.3.5.3). Catalysed by phosphoribosylformylglycinamidine synthase: SCIP_0906.
* 2-(Formamido)-N1-(5'-phosphoribosyl)acetamidine <=> Aminoimidazole ribotide. ATP + 2-(Formamido)-N1-(5'-phosphoribosyl)acetamidine <=> ADP + Orthophosphate + Aminoimidazole ribotide (R04208, EC 6.3.3.1). Catalysed by phosphoribosylformylglycinamidine cyclo-ligase: SCIP_0908.
* Aminoimidazole ribotide <=> 5-Carboxyamino-1-(5-phospho-D-ribosyl)imidazole. ATP + Aminoimidazole ribotide + HCO3- <=> ADP + Orthophosphate + 5-Carboxyamino-1-(5-phospho-D-ribosyl)imidazole (R07404, EC 6.3.4.18). Catalysed by 5-(carboxyamino)imidazole ribonucleotide synthase: SCIP_0914.
* 5-Carboxyamino-1-(5-phospho-D-ribosyl)imidazole <=> 1-(5-Phospho-D-ribosyl)-5-amino-4-imidazolecarboxylate (R07405, EC 5.4.99.18). Catalysed by 5-(carboxyamino)imidazole ribonucleotide mutase: SCIP_0915.
* 1-(5-Phospho-D-ribosyl)-5-amino-4-imidazolecarboxylate <=> 1-(5'-Phosphoribosyl)-5-amino-4-(N-succinocarboxamide)-imidazole. ATP + 1-(5-Phospho-D-ribosyl)-5-amino-4-imidazolecarboxylate + L-Aspartate <=> ADP + Orthophosphate + 1-(5'-Phosphoribosyl)-5-amino-4-(N-succinocarboxamide)-imidazole (R04591, EC 6.3.2.6). Catalysed by phosphoribosylaminoimidazole-succinocarboxamide synthase: SCIP_0905.
* 1-(5'-Phosphoribosyl)-5-amino-4-(N-succinocarboxamide)-imidazole <=> 1-(5'-Phosphoribosyl)-5-amino-4-imidazolecarboxamide. 1-(5'-Phosphoribosyl)-5-amino-4-(N-succinocarboxamide)-imidazole <=> Fumarate + 1-(5'-Phosphoribosyl)-5-amino-4-imidazolecarboxamide (R04559, EC 4.3.2.2). Catalysed by adenylosuccinate lyase: SCIP_1012.
* 1-(5'-Phosphoribosyl)-5-amino-4-imidazolecarboxamide <=> 1-(5'-Phosphoribosyl)-5-formamido-4-imidazolecarboxamide. 10-Formyltetrahydrofolate + 1-(5'-Phosphoribosyl)-5-amino-4-imidazolecarboxamide <=> Tetrahydrofolate + 1-(5'-Phosphoribosyl)-5-formamido-4-imidazolecarboxamide (R04560, EC 2.1.2.3). Catalysed by phosphoribosylaminoimidazolecarboxamide formyltransferase / IMP cyclohydrolase: SCIP_0680.
* 5'-Phosphoribosylglycinamide <=> 5'-Phosphoribosyl-N-formylglycinamide. Formate + ATP + 5'-Phosphoribosylglycinamide <=> ADP + Orthophosphate + 5'-Phosphoribosyl-N-formylglycinamide (R06974, EC 6.3.1.21). Catalysed by phosphoribosylglycinamide formyltransferase 2: SCIP_0904.
* N6-Acetyl-LL-2,6-diaminoheptanedioate <=> N-Acetyl-L-2-amino-6-oxopimelate. N6-Acetyl-LL-2,6-diaminoheptanedioate + 2-Oxoglutarate <=> N-Acetyl-L-2-amino-6-oxopimelate + L-Glutamate (R04467, EC 2.6.1.-). Catalysed by aminotransferase: SCIP_0834.
* meso-2,3-Butanediol <=> (R)-Acetoin. meso-2,3-Butanediol + NAD+ <=> (R)-Acetoin + NADH + H+ (R10505, EC 1.1.1.-). Catalysed by meso-butanediol dehydrogenase / (S,S)-butanediol dehydrogenase / diacetyl reductase: SCIP_0153, SCIP_1329.
* Very-long-chain acyl-CoA <=> Very-long-chain alpha-carboxyacyl-CoA. ATP + Very-long-chain acyl-CoA + HCO3- <=> ADP + Orthophosphate + Very-long-chain alpha-carboxyacyl-CoA (R13256, EC 6.4.1.-). Catalysed by acetyl-CoA/propionyl-CoA/long-chain acyl-CoA carboxylase, biotin carboxylase, biotin carboxyl carrier protein: SCIP_0274.
* UDP-glucose <=> D-Glucose 1-phosphate. UTP + D-Glucose 1-phosphate <=> Diphosphate + UDP-glucose (R00289, EC 2.7.7.9). Catalysed by UTP--glucose-1-phosphate uridylyltransferase: SCIP_0699.
* D-Fructose <=> D-Fructose 6-phosphate. ATP + D-Fructose <=> ADP + D-Fructose 6-phosphate (R00760, EC 2.7.1.4). Catalysed by fructokinase: SCIP_0826, SCIP_0871.
* Sucrose <=> D-Fructose. Sucrose + H2O <=> D-Fructose + D-Glucose (R00801, EC 3.2.1.20, 3.2.1.26). Catalysed by alpha-glucosidase: SCIP_0456; beta-fructofuranosidase: SCIP_0373, SCIP_0430.
* Enzyme N6-(dihydrolipoyl)lysine + NAD+ <=> Enzyme N6-(lipoyl)lysine + NADH + H+ (R07618, EC 1.8.1.4). Catalysed by dihydrolipoyl dehydrogenase: SCIP_0493.

This pathway is Biosynthesis of secondary metabolites - Scardovia inopinata.
KEGG pathway sij01110
Class: Pathway map

Modules complete in this genome
* Cysteine biosynthesis, serine => cysteine (M00021)
* Threonine biosynthesis, aspartate => homoserine => threonine (M00018)
